Polyprenyl Metabolism in Corynebacterium aurimucosum ATCC 700975
Subsystem of EMBL GEMs Corynebacterium aurimucosum ATCC 700975, a genome-scale metabolic model of Corynebacterium aurimucosum ATCC 700975. It holds 4 reactions and 1 gene.
The model file names no subsystems; reactions are grouped by the subsystem or pathway that their identifiers have in BiGG, VMH, KEGG or MetaCyc, so a group may be only a fragment of its pathway.

- Farnesyl diphosphate + 7 Isopentenyl diphosphate => 7 Diphosphate + (E,E,E,E,E,E,E,Z,Z) Decaprenyl diphosphate in the cytosol. DCPDPS, no gene assigned.
- Isopentenyl diphosphate + (E,E,E,E,E,E,E,Z,Z) Decaprenyl diphosphate => Diphosphate + Undecaprenyl diphosphate in the cytosol. UDPDPS2, encoded by CAURI_RS09415.
- Farnesyl diphosphate + 7 Isopentenyl diphosphate => 7 Diphosphate + All trans Decaprenyl diphosphate in the cytosol. Decaprenyl synthase (EC 2.5.1.91), no gene assigned.
- Isopentenyl diphosphate + All trans Decaprenyl diphosphate => Diphosphate + Undecaprenyl diphosphate in the cytosol. Undecaprenyl-diphosphate synthase, encoded by CAURI_RS09415.